Glycolysis / Gluconeogenesis in Limosilactobacillus reuteri
Subsystem of Lreu_LR14 (Lactobacillus_reuteri_MM41A_GEM), a genome-scale metabolic model of Limosilactobacillus reuteri. It holds 15 reactions and 52 genes.
The model file names no subsystems; reactions are grouped by the subsystem or pathway that their identifiers have in BiGG, VMH, KEGG or MetaCyc, so a group may be only a fragment of its pathway.

1. Enolase, EC 4.2.1.11
   D-Glycerate 2-phosphate ⇌ H2O + Phosphoenolpyruvate  (cytosol)
   Genes: DKZ31_04900 or lp_1920_missing

2. Pyruvate kinase, EC 2.7.1.40
   ADP + H+ + Phosphoenolpyruvate → ATP + Pyruvate  (cytosol)
   Genes: b1854_missing or DKZ31_09650

3. L-lactate dehydrogenase, EC 1.1.1.27
   L-Lactate + NAD+ ⇌ H+ + NADH + Pyruvate  (cytosol)
   Genes: ((LLMG_RS07210_missing or LLMG_RS02010_missing or DKZ31_06190) or (DKZ31_07415 or DKZ31_06190)) or (DKZ31_07690 or DKZ31_05995 or DKZ31_06185 or DKZ31_00900 or DKZ31_09825 or DKZ31_06190 or (DKZ31_04785 and DKZ31_04790 and DKZ31_04795))

4. Pyruvate dehydrogenase, EC 1.2.1.-, 1.2.1.51, 1.2.4.1, 1.8.1.4, 2.3.1.12
   CoA + NAD+ + Pyruvate → Acetyl-CoA + CO2 + NADH  (cytosol)
   Genes: (DKZ31_03165 and DKZ31_03160 and DKZ31_03155 and DKZ31_03170) or (DKZ31_03170 and DKZ31_03165 and b0114_missing) Closed in the default model.

5. Glucose-1-phosphatase, EC 3.1.3.10
   D-Glucose 1-phosphate + H2O → D-Glucose + Phosphate  (cytosol)
   Genes: b3885_missing or b2293_missing or DKZ31_10825

6. Hexokinase (D-glucose:ATP), EC 2.7.1.1, 2.7.1.2
   ATP + D-Glucose → ADP + D-Glucose 6-phosphate + H+  (cytosol)
   Genes: DKZ31_03655

7. Glucose-6-phosphate phosphatase, EC 3.1.3.58, 3.1.3.9
   D-Glucose 6-phosphate + H2O → D-Glucose + Phosphate  (cytosol)
   Genes: b3826_missing or DKZ31_05105 or b2293_missing

8. Glucose-6-phosphate isomerase, EC 5.3.1.9
   D-Glucose 6-phosphate ⇌ D-Fructose 6-phosphate  (cytosol)
   Genes: DKZ31_08550

9. Phosphofructokinase, PfkB, EC 2.7.1.11
   ATP + D-Fructose 6-phosphate ⇌ ADP + D-Fructose 1,6-bisphosphate + H+  (cytosol)
   Genes: DKZ31_08465

10. Fructose-bisphosphate aldolase, EC 4.1.2.13
   D-Fructose 1,6-bisphosphate ⇌ Dihydroxyacetone phosphate + Glyceraldehyde 3-phosphate  (cytosol)
   Genes: DKZ31_10240

11. Triose-phosphate isomerase, EC 5.3.1.1
   Dihydroxyacetone phosphate ⇌ Glyceraldehyde 3-phosphate  (cytosol)
   Genes: DKZ31_10235 or DKZ31_07130 or DKZ31_04895

12. Glyceraldehyde-3-phosphate dehydrogenase, EC 1.2.1.12, 1.2.1.59
   Glyceraldehyde 3-phosphate + NAD+ + Phosphate ⇌ 3-Phospho-D-glyceroyl phosphate + H+ + NADH  (cytosol)
   Genes: LLMG_RS02785_missing or DKZ31_04885

13. Phosphoglycerate kinase, EC 2.7.2.3
   3-Phospho-D-glycerate + ATP ⇌ 3-Phospho-D-glyceroyl phosphate + ADP  (cytosol)
   Genes: DKZ31_04890

14. Fructose-bisphosphatase, EC 3.1.3.11
   D-Fructose 1,6-bisphosphate + H2O → D-Fructose 6-phosphate + Phosphate  (cytosol)
   Genes: b2930_missing or b4232_missing or b3925_missing or DKZ31_10825

15. Phosphoglycerate mutase, EC 5.4.2.1, 5.4.2.11, 5.4.2.12
   D-Glycerate 2-phosphate ⇌ 3-Phospho-D-glycerate  (cytosol)
   Genes: (((DKZ31_03035 or DKZ31_05810 or LLMG_RS07955_missing) or (DKZ31_05810 or b3612_missing)) or (DKZ31_04515 or lp_0900_missing or DKZ31_02840 or lp_1785_missing or DKZ31_03035 or lp_2785_missing or lp_2868_missing or DKZ31_05810 or DKZ31_04150)) or (DKZ31_10245 or DKZ31_10455 or DKZ31_03035 or DKZ31_05810 or DKZ31_04150 or DKZ31_04515 or DKZ31_02840)

Genes: DKZ31_04900, lp_1920_missing, DKZ31_10240, b2930_missing, b4232_missing, b3925_missing, DKZ31_10825, b3885_missing, b2293_missing, b3826_missing, DKZ31_05105, LLMG_RS02785_missing, DKZ31_04885, DKZ31_03655, LLMG_RS07210_missing, LLMG_RS02010_missing, DKZ31_06190, DKZ31_07415, DKZ31_07690, DKZ31_05995, DKZ31_06185, DKZ31_00900, DKZ31_09825, DKZ31_04785, DKZ31_04790, DKZ31_04795, DKZ31_03165, DKZ31_03160, DKZ31_03155, DKZ31_03170, b0114_missing, DKZ31_08465, DKZ31_08550, DKZ31_04890, DKZ31_03035, DKZ31_05810, LLMG_RS07955_missing, b3612_missing, DKZ31_04515, lp_0900_missing, DKZ31_02840, lp_1785_missing, lp_2785_missing, lp_2868_missing, DKZ31_04150, DKZ31_10245, DKZ31_10455, b1854_missing, DKZ31_09650, DKZ31_10235, DKZ31_07130, DKZ31_04895